One subsystem of Generated by homology with MetaCyc database (JunGeng/Microbiota-D3), a genome-scale metabolic model of Bacteroides thetaiotaomicron: 3 reactions and 1 gene.

1. (9Z)-3-oxo-octadec-9-enoyl-[acp] synthase, EC 2.3.1.179, 2.3.1.41
   7Z-hexadec-7-enoyl-ACPs + Malonyl-acyl-carrierprotein- + H+ → 9Z-3-oxo-octadec-9-enoyl-ACPs + Acyl carrier protein + CO2  (system)
   Genes: NP_812270.1
   Evidence: PMID 11566998

2. (5Z)-3-oxo-tetradec-5-enoyl-[acyl-carrier-protein] synthase, EC 2.3.1.179, 2.3.1.41
   3Z-dodec-3-enoyl-ACPs + Malonyl-acyl-carrierprotein- + H+ → 5Z-3-oxo-tetradec-5-enoyl-ACPs + Acyl carrier protein + CO2  (system)
   Genes: NP_812270.1
   Evidence: PMID 11566998

3. (7Z)-3-oxo-hexadec-7-enoyl-[acp] synthase, EC 2.3.1.179, 2.3.1.41
   5Z-tetradec-5-enoyl-ACPs + Malonyl-acyl-carrierprotein- + H+ → 7Z-3-oxo-hexadec-7-enoyl-ACPs + Acyl carrier protein + CO2  (system)
   Genes: NP_812270.1
   Evidence: PMID 11566998

Subsystem: oleate biosynthesis IV (anaerobic)